# Biosynthesis of cofactors - Collimonas fungivorans (part 1 of 2)
KEGG pathway cfu01240
Organism: Collimonas fungivorans (Prokaryotes > Bacteria > Betaproteobacteria > Collimonas)
Projected from a reference pathway through KEGG orthologs, so not all of it need apply to this organism.
Class: Pathway map

Heme biosynthesis, plants and bacteria, glutamate => heme (module M00121, complete in this genome):
(1) L-Glutamate => L-Glutamyl-tRNA(Glu). tRNA(Glu) + L-Glutamate + ATP <=> L-Glutamyl-tRNA(Glu) + Diphosphate + AMP (R05578, EC 6.1.1.17). Catalysed by glutamyl-tRNA synthetase: gltX (CFU_3475).
(2) L-Glutamyl-tRNA(Glu) => (S)-4-Amino-5-oxopentanoate. L-Glutamyl-tRNA(Glu) + NADPH + H+ <=> (S)-4-Amino-5-oxopentanoate + tRNA(Glu) + NADP+ (R04109, EC 1.2.1.70). Catalysed by glutamyl-tRNA reductase: hemA (CFU_3913).
(3) (S)-4-Amino-5-oxopentanoate => 5-Aminolevulinate. 5-Aminolevulinate <=> (S)-4-Amino-5-oxopentanoate (R02272, EC 5.4.3.8). Catalysed by glutamate-1-semialdehyde 2,1-aminomutase: hemL (CFU_0790).
(4) 5-Aminolevulinate => Porphobilinogen. 2 5-Aminolevulinate <=> Porphobilinogen + 2 H2O (R00036, EC 4.2.1.24). Catalysed by porphobilinogen synthase: hemB (CFU_0435).
(5) Porphobilinogen => Hydroxymethylbilane. 4 Porphobilinogen + H2O <=> Hydroxymethylbilane + 4 Ammonia (R00084, EC 2.5.1.61). Catalysed by hydroxymethylbilane synthase: hemC (CFU_1410).
(6) Hydroxymethylbilane => Uroporphyrinogen III. Hydroxymethylbilane <=> Uroporphyrinogen III + H2O (R03165, EC 4.2.1.75). Catalysed by uroporphyrinogen-III synthase: hemD (CFU_1411).
(7) Uroporphyrinogen III => Coproporphyrinogen III. Uroporphyrinogen III <=> Coproporphyrinogen III + 4 CO2 (R03197, EC 4.1.1.37). Catalysed by uroporphyrinogen decarboxylase: hemE (CFU_4372).
(8) Coproporphyrinogen III => Protoporphyrinogen IX. Coproporphyrinogen III + Oxygen <=> Protoporphyrinogen IX + 2 CO2 + 2 H2O (R03220, EC 1.3.3.3). Catalysed by coproporphyrinogen III oxidase: hemF (CFU_1051).
(9) Protoporphyrinogen IX => Protoporphyrin. Protoporphyrinogen IX + 3 Acceptor <=> Protoporphyrin + 3 Reduced acceptor (R12605, EC 1.3.99.-). Catalysed by protoporphyrinogen IX oxidase: CFU_3862.
(10) Protoporphyrin => Heme. Protoporphyrin + Fe2+ <=> Heme + 2 H+ (R00310, EC 4.98.1.1). Catalysed by protoporphyrin/coproporphyrin ferrochelatase: hemH (CFU_3849).

Riboflavin biosynthesis, plants and bacteria, GTP => riboflavin/FMN/FAD (module M00125, complete in this genome):
(1) GTP => 2,5-Diamino-6-(5-phospho-D-ribosylamino)pyrimidin-4(3H)-one. GTP + 4 H2O <=> Formate + 2,5-Diamino-6-(5-phospho-D-ribosylamino)pyrimidin-4(3H)-one + 2 Orthophosphate (R00425, EC 3.5.4.25). Catalysed by GTP cyclohydrolase II: ribA (CFU_2258); 3,4-dihydroxy 2-butanone 4-phosphate synthase / GTP cyclohydrolase II: ribB (CFU_3435).
(2) 2,5-Diamino-6-(5-phospho-D-ribosylamino)pyrimidin-4(3H)-one => 5-Amino-6-(5'-phosphoribosylamino)uracil. 2,5-Diamino-6-(5-phospho-D-ribosylamino)pyrimidin-4(3H)-one + H2O <=> 5-Amino-6-(5'-phosphoribosylamino)uracil + Ammonia (R03459, EC 3.5.4.26). Catalysed by diaminohydroxyphosphoribosylaminopyrimidine deaminase / 5-amino-6-(5-phosphoribosylamino)uracil reductase: ribD (CFU_3396).
(3) 5-Amino-6-(5'-phosphoribosylamino)uracil => 5-Amino-6-(5'-phospho-D-ribitylamino)uracil. 5-Amino-6-(5'-phospho-D-ribitylamino)uracil + NADP+ <=> 5-Amino-6-(5'-phosphoribosylamino)uracil + NADPH + H+ (R03458, EC 1.1.1.193). Catalysed by diaminohydroxyphosphoribosylaminopyrimidine deaminase / 5-amino-6-(5-phosphoribosylamino)uracil reductase: ribD.
(4) 5-Amino-6-(5'-phospho-D-ribitylamino)uracil => 5-Amino-6-(1-D-ribitylamino)uracil. 5-Amino-6-(5'-phospho-D-ribitylamino)uracil + H2O <=> 5-Amino-6-(1-D-ribitylamino)uracil + Orthophosphate (R07280, EC 3.1.3.104). Catalysed by FMN hydrolase / 5-amino-6-(5-phospho-D-ribitylamino)uracil phosphatase: CFU_3851.
(5) New starting compound: D-Ribulose 5-phosphate => L-3,4-Dihydroxybutan-2-one 4-phosphate. D-Ribulose 5-phosphate <=> L-3,4-Dihydroxybutan-2-one 4-phosphate + Formate (R07281, EC 4.1.99.12). Catalysed by 3,4-dihydroxy 2-butanone 4-phosphate synthase / GTP cyclohydrolase II: ribB.
(6) 5-Amino-6-(1-D-ribitylamino)uracil + L-3,4-Dihydroxybutan-2-one 4-phosphate => 6,7-Dimethyl-8-(D-ribityl)lumazine. 5-Amino-6-(1-D-ribitylamino)uracil + L-3,4-Dihydroxybutan-2-one 4-phosphate <=> 6,7-Dimethyl-8-(D-ribityl)lumazine + 2 H2O + Orthophosphate (R04457, EC 2.5.1.78). Catalysed by 6,7-dimethyl-8-ribityllumazine synthase: ribH (CFU_3434), ribH2 (CFU_4069).
(7) 6,7-Dimethyl-8-(D-ribityl)lumazine => Riboflavin. 2 6,7-Dimethyl-8-(D-ribityl)lumazine <=> Riboflavin + 5-Amino-6-(1-D-ribitylamino)uracil (R00066, EC 2.5.1.9). Catalysed by riboflavin synthase: ribE (CFU_3395).
(8) Riboflavin => FMN. ATP + Riboflavin <=> ADP + FMN (R00549, EC 2.7.1.26). Catalysed by riboflavin kinase / FMN adenylyltransferase: ribF (CFU_3259).
(9) FMN => FAD. ATP + FMN <=> Diphosphate + FAD (R00161, EC 2.7.7.2). Catalysed by riboflavin kinase / FMN adenylyltransferase: ribF.

Ubiquinone biosynthesis, prokaryotes, chorismate (+ polyprenyl-PP) => ubiquinol (module M00117, complete in this genome):
(1) Chorismate <=> 4-Hydroxybenzoate. 4-Hydroxybenzoate + Pyruvate <=> Chorismate (R01302, EC 4.1.3.40). Catalysed by chorismate lyase: ubiC (CFU_0784).
(2) 4-Hydroxybenzoate + all-trans-Polyprenyl diphosphate => 4-Hydroxy-3-polyprenylbenzoate. all-trans-Polyprenyl diphosphate + 4-Hydroxybenzoate <=> 4-Hydroxy-3-polyprenylbenzoate + Diphosphate (R05000, EC 2.5.1.39). Catalysed by 4-hydroxybenzoate polyprenyltransferase: ubiA (CFU_0759).
(3) 4-Hydroxy-3-polyprenylbenzoate => 2-Polyprenylphenol. 2-Polyprenylphenol + CO2 <=> 4-Hydroxy-3-polyprenylbenzoate (R04985, EC 4.1.1.98). Catalysed by 4-hydroxy-3-polyprenylbenzoate decarboxylase: ubiD (CFU_1242); flavin prenyltransferase: ubiX (CFU_3901).
(4) 2-Polyprenylphenol => 2-Polyprenyl-6-hydroxyphenol. 2-Polyprenylphenol + NADPH + H+ + Oxygen <=> 2-Polyprenyl-6-hydroxyphenol + NADP+ + H2O (R08768, EC 1.14.13.240). Catalysed by 2-polyprenylphenol 6-hydroxylase: visC (CFU_3906).
(5) 2-Polyprenyl-6-hydroxyphenol => 2-Polyprenyl-6-methoxyphenol. 2-Polyprenyl-6-hydroxyphenol + S-Adenosyl-L-methionine <=> 2-Polyprenyl-6-methoxyphenol + S-Adenosyl-L-homocysteine (R08769, EC 2.1.1.222). Catalysed by 2-polyprenyl-6-hydroxyphenyl methylase / 3-demethylubiquinone-9 3-methyltransferase: ubiG (CFU_3759).
(6) 2-Polyprenyl-6-methoxyphenol => 2-Methoxy-6-all-trans-polyprenyl-1,4-benzoquinol. 2-Polyprenyl-6-methoxyphenol + Oxygen <=> 2-Methoxy-6-all-trans-polyprenyl-1,4-benzoquinol + H2O (R12658, EC 1.14.13.-). Catalysed by 2-octaprenyl-6-methoxyphenol hydroxylase: ubiH (CFU_3631).
(7) 2-Methoxy-6-all-trans-polyprenyl-1,4-benzoquinol => 5-Methoxy-2-methyl-3-(all-trans-polyprenyl)benzene-1,4-diol. S-Adenosyl-L-methionine + 2-Methoxy-6-all-trans-polyprenyl-1,4-benzoquinol <=> S-Adenosyl-L-homocysteine + 5-Methoxy-2-methyl-3-(all-trans-polyprenyl)benzene-1,4-diol (R09737, EC 2.1.1.201). Catalysed by demethylmenaquinone methyltransferase / 2-methoxy-6-polyprenyl-1,4-benzoquinol methylase: ubiE (CFU_0641).
(8) 5-Methoxy-2-methyl-3-(all-trans-polyprenyl)benzene-1,4-diol => 3-Demethylubiquinol. 5-Methoxy-2-methyl-3-(all-trans-polyprenyl)benzene-1,4-diol + Reduced acceptor + Oxygen <=> 3-Demethylubiquinol + Acceptor + H2O (R12067, EC 1.14.99.60). Catalysed by 3-demethoxyubiquinol 3-hydroxylase: CFU_3970.
(9) 3-Demethylubiquinol => Ubiquinol. S-Adenosyl-L-methionine + 3-Demethylubiquinol <=> S-Adenosyl-L-homocysteine + Ubiquinol (R12657, EC 2.1.1.64). Catalysed by 2-polyprenyl-6-hydroxyphenyl methylase / 3-demethylubiquinone-9 3-methyltransferase: ubiG.

Tetrahydrofolate biosynthesis, GTP => THF (module M00126, complete in this genome):
(1) GTP => Formamidopyrimidine nucleoside triphosphate. GTP + H2O <=> Formamidopyrimidine nucleoside triphosphate (R00428, EC 3.5.4.16). Catalysed by GTP cyclohydrolase IA: folE (CFU_3208); GTP cyclohydrolase IB: CFU_0735.
(2) Formamidopyrimidine nucleoside triphosphate => 2,5-Diaminopyrimidine nucleoside triphosphate. Formamidopyrimidine nucleoside triphosphate + H2O <=> 2,5-Diaminopyrimidine nucleoside triphosphate + Formate (R05046, EC 3.5.4.16). Catalysed by GTP cyclohydrolase IA: folE; GTP cyclohydrolase IB: CFU_0735.
(3) 2,5-Diaminopyrimidine nucleoside triphosphate <=> 2,5-Diamino-6-(5'-triphosphoryl-3',4'-trihydroxy-2'-oxopentyl)-amino-4-oxopyrimidine (R05048, EC 3.5.4.16). Catalysed by GTP cyclohydrolase IA: folE; GTP cyclohydrolase IB: CFU_0735.
(4) 2,5-Diamino-6-(5'-triphosphoryl-3',4'-trihydroxy-2'-oxopentyl)-amino-4-oxopyrimidine => 7,8-Dihydroneopterin 3'-triphosphate. 7,8-Dihydroneopterin 3'-triphosphate + H2O <=> 2,5-Diamino-6-(5'-triphosphoryl-3',4'-trihydroxy-2'-oxopentyl)-amino-4-oxopyrimidine (R04639, EC 3.5.4.16). Catalysed by GTP cyclohydrolase IA: folE; GTP cyclohydrolase IB: CFU_0735.
(5) 7,8-Dihydroneopterin 3'-triphosphate => Dihydroneopterin phosphate. 7,8-Dihydroneopterin 3'-triphosphate + H2O <=> Dihydroneopterin phosphate + Diphosphate (R04638, EC 3.6.1.67). Catalysed by dihydroneopterin triphosphate diphosphatase: ntpA (CFU_0654).
(6) Dihydroneopterin phosphate => 7,8-Dihydroneopterin. Reaction R04621. No gene is listed for this step.
* Alternative to steps 5-6: 7,8-Dihydroneopterin 3'-triphosphate => 7,8-Dihydroneopterin. 7,8-Dihydroneopterin 3'-triphosphate + 3 H2O <=> 7,8-Dihydroneopterin + 3 Orthophosphate (R04620, EC 3.1.3.1). Catalysed by alkaline phosphatase: CFU_3890, CFU_3891; alkaline phosphatase D: CFU_3648, phoD (CFU_4068).
(7) 7,8-Dihydroneopterin => 6-(Hydroxymethyl)-7,8-dihydropterin. 7,8-Dihydroneopterin <=> Glycolaldehyde + 6-(Hydroxymethyl)-7,8-dihydropterin (R03504, EC 4.1.2.25). Catalysed by 7,8-dihydroneopterin aldolase/epimerase/oxygenase: folB (CFU_0378), folB2 (CFU_3078).
(8) 6-(Hydroxymethyl)-7,8-dihydropterin => 6-Hydroxymethyl-7,8-dihydropterin diphosphate. ATP + 6-(Hydroxymethyl)-7,8-dihydropterin <=> AMP + 6-Hydroxymethyl-7,8-dihydropterin diphosphate (R03503, EC 2.7.6.3). Catalysed by 2-amino-4-hydroxy-6-hydroxymethyldihydropteridine diphosphokinase: folK (CFU_3838).
(9) From the product of step 7: 6-(Hydroxymethyl)-7,8-dihydropterin => Dihydropteroate. 6-(Hydroxymethyl)-7,8-dihydropterin + 4-Aminobenzoate <=> Dihydropteroate + H2O (R03066, EC 2.5.1.15). Catalysed by dihydropteroate synthase: folP (CFU_2496).
(10) From the product of step 8: 6-Hydroxymethyl-7,8-dihydropterin diphosphate => Dihydropteroate. 6-Hydroxymethyl-7,8-dihydropterin diphosphate + 4-Aminobenzoate <=> Diphosphate + Dihydropteroate (R03067, EC 2.5.1.15). Catalysed by dihydropteroate synthase: folP.
(11) Dihydropteroate => Dihydrofolate. ATP + Dihydropteroate + L-Glutamate <=> ADP + Orthophosphate + Dihydrofolate (R02237, EC 6.3.2.12, 6.3.2.17). Catalysed by dihydrofolate synthase / folylpolyglutamate synthase: folC (CFU_1876).
(12) Dihydrofolate <=> Tetrahydrofolate. Tetrahydrofolate + NAD+ <=> Dihydrofolate + NADH + H+ (R00936, EC 1.5.1.3). Catalysed by dihydrofolate reductase: folA (CFU_1428). Alternatively: Tetrahydrofolate + NADP+ <=> Dihydrofolate + NADPH + H+ (R00939, EC 1.5.1.3). Catalysed by dihydrofolate reductase: folA.

Pyrimidine ribonucleotide biosynthesis, UMP => UDP/UTP,CDP/CTP (module M00052, complete in this genome):
(1) UMP <=> UDP. ATP + UMP <=> ADP + UDP (R00158, EC 2.7.4.22). Catalysed by uridylate kinase: pyrH (CFU_1333).
(2) UDP <=> UTP. ATP + UDP <=> ADP + UTP (R00156, EC 2.7.4.6). Catalysed by nucleoside-diphosphate kinase: ndk (CFU_1912).
(3) UTP => CTP. ATP + UTP + Ammonia <=> ADP + Orthophosphate + CTP (R00571, EC 6.3.4.2). Catalysed by CTP synthase: pyrG (CFU_1250). Alternatively: ATP + UTP + L-Glutamine + H2O <=> ADP + Orthophosphate + CTP + L-Glutamate (R00573, EC 6.3.4.2). Catalysed by CTP synthase: pyrG.
(4) CTP <=> CDP. ATP + CDP <=> ADP + CTP (R00570, EC 2.7.4.6). Catalysed by nucleoside-diphosphate kinase: ndk.

NAD biosynthesis, aspartate => quinolinate => NAD (module M00115, complete in this genome):
(1) L-Aspartate => Iminoaspartate. L-Aspartate + Oxygen <=> Iminoaspartate + Hydrogen peroxide (R00481, EC 1.4.3.16). Catalysed by L-aspartate oxidase: nadB (CFU_1386).
(2) Iminoaspartate => Quinolinate. Quinolinate + 2 H2O + Orthophosphate <=> Iminoaspartate + Glycerone phosphate (R04292, EC 2.5.1.72). Catalysed by quinolinate synthase: nadA (CFU_1381).
(3) Quinolinate => Nicotinate D-ribonucleotide. Nicotinate D-ribonucleotide + Diphosphate + CO2 <=> Quinolinate + 5-Phospho-alpha-D-ribose 1-diphosphate (R03348, EC 2.4.2.19). Catalysed by nicotinate-nucleotide pyrophosphorylase (carboxylating): nadC (CFU_1382), nadC2 (CFU_4303).
(4) Nicotinate D-ribonucleotide => Deamino-NAD+. ATP + Nicotinate D-ribonucleotide <=> Diphosphate + Deamino-NAD+ (R03005, EC 2.7.7.18). Catalysed by nicotinate-nucleotide adenylyltransferase: nadD (CFU_1050).
(5) Deamino-NAD+ => NAD+. ATP + Deamino-NAD+ + L-Glutamine + H2O <=> AMP + Diphosphate + NAD+ + L-Glutamate (R00257, EC 6.3.5.1). Catalysed by NAD+ synthase (glutamine-hydrolysing): nadE (CFU_2752).

Pantothenate biosynthesis, valine/L-aspartate => pantothenate (module M00119, complete in this genome):
(1) L-Valine <=> 3-Methyl-2-oxobutanoic acid. L-Valine + 2-Oxoglutarate <=> 3-Methyl-2-oxobutanoic acid + L-Glutamate (R01214, EC 2.6.1.42). Catalysed by branched-chain amino acid aminotransferase: ilvE (CFU_3789).
(2) 3-Methyl-2-oxobutanoic acid => 2-Dehydropantoate. 5,10-Methylenetetrahydrofolate + 3-Methyl-2-oxobutanoic acid + H2O <=> Tetrahydrofolate + 2-Dehydropantoate (R01226, EC 2.1.2.11). Catalysed by 3-methyl-2-oxobutanoate hydroxymethyltransferase: panB (CFU_3836).
(3) 2-Dehydropantoate => (R)-Pantoate. (R)-Pantoate + NADP+ <=> 2-Dehydropantoate + NADPH + H+ (R02472, EC 1.1.1.169). Catalysed by 2-dehydropantoate 2-reductase: panE (CFU_2012), panE2 (CFU_3291).
(4) New starting compound: L-Aspartate => beta-Alanine. L-Aspartate <=> beta-Alanine + CO2 (R00489, EC 4.1.1.11). Catalysed by aspartate 1-decarboxylase: panD (CFU_3634).
(5) (R)-Pantoate + beta-Alanine => Pantothenate. ATP + (R)-Pantoate + beta-Alanine <=> AMP + Diphosphate + Pantothenate (R02473, EC 6.3.2.1). Catalysed by pantoate--beta-alanine ligase: panC (CFU_3484).

Coenzyme A biosynthesis, pantothenate => CoA (module M00120, complete in this genome):
(1) Pantothenate => D-4'-Phosphopantothenate. ATP + Pantothenate <=> ADP + D-4'-Phosphopantothenate (R03018, EC 2.7.1.33). Catalysed by type III pantothenate kinase: CFU_4204.
(2) D-4'-Phosphopantothenate => (R)-4'-Phosphopantothenoyl-L-cysteine. CTP + D-4'-Phosphopantothenate + L-Cysteine <=> CMP + Diphosphate + (R)-4'-Phosphopantothenoyl-L-cysteine (R04231, EC 6.3.2.5). Catalysed by phosphopantothenoylcysteine decarboxylase / phosphopantothenate---cysteine ligase: dfp (CFU_3262).
(3) (R)-4'-Phosphopantothenoyl-L-cysteine => Pantetheine 4'-phosphate. (R)-4'-Phosphopantothenoyl-L-cysteine <=> Pantetheine 4'-phosphate + CO2 (R03269, EC 4.1.1.36). Catalysed by phosphopantothenoylcysteine decarboxylase / phosphopantothenate---cysteine ligase: dfp.
(4) Pantetheine 4'-phosphate => Dephospho-CoA. ATP + Pantetheine 4'-phosphate <=> Diphosphate + Dephospho-CoA (R03035, EC 2.7.7.3). Catalysed by pantetheine-phosphate adenylyltransferase: coaD (CFU_0585).
(5) Dephospho-CoA => CoA. ATP + Dephospho-CoA <=> ADP + CoA (R00130, EC 2.7.1.24). Catalysed by dephospho-CoA kinase: coaE (CFU_3925).

Biotin biosynthesis, pimeloyl-ACP/CoA => biotin (module M00123, complete in this genome):
(1) Pimeloyl-[acyl-carrier protein] => 8-Amino-7-oxononanoate. Pimeloyl-[acyl-carrier protein] + L-Alanine <=> 8-Amino-7-oxononanoate + Acyl-carrier protein + CO2 (R10124, EC 2.3.1.47). Catalysed by 8-amino-7-oxononanoate synthase: bioF (CFU_4255).
(2) New starting compound: Pimeloyl-CoA => 8-Amino-7-oxononanoate. Pimeloyl-CoA + L-Alanine <=> 8-Amino-7-oxononanoate + CoA + CO2 (R03210, EC 2.3.1.47). Catalysed by 8-amino-7-oxononanoate synthase: bioF.
(3) 8-Amino-7-oxononanoate => 7,8-Diaminononanoate. S-Adenosyl-L-methionine + 8-Amino-7-oxononanoate <=> S-Adenosyl-4-methylthio-2-oxobutanoate + 7,8-Diaminononanoate (R03231, EC 2.6.1.62). Catalysed by adenosylmethionine---8-amino-7-oxononanoate aminotransferase: bioA (CFU_4254).
(4) 7,8-Diaminononanoate => Dethiobiotin. ATP + 7,8-Diaminononanoate + CO2 <=> ADP + Orthophosphate + Dethiobiotin (R03182, EC 6.3.3.3). Catalysed by dethiobiotin synthetase: bioD (CFU_4253).
(5) Dethiobiotin => Biotin. Dethiobiotin + Sulfur donor + 2 S-Adenosyl-L-methionine + 2 e- + 2 H+ <=> Biotin + 2 L-Methionine + 2 5'-Deoxyadenosine (R01078, EC 2.8.1.6). Catalysed by biotin synthase: bioB (CFU_4252).

Adenine ribonucleotide biosynthesis, IMP => ADP,ATP (module M00049, complete in this genome):
(1) IMP => N6-(1,2-Dicarboxyethyl)-AMP. GTP + IMP + L-Aspartate <=> GDP + Orthophosphate + N6-(1,2-Dicarboxyethyl)-AMP (R01135, EC 6.3.4.4). Catalysed by adenylosuccinate synthase: purA (CFU_1925).
(2) N6-(1,2-Dicarboxyethyl)-AMP => AMP. N6-(1,2-Dicarboxyethyl)-AMP <=> Fumarate + AMP (R01083, EC 4.3.2.2). Catalysed by adenylosuccinate lyase: purB (CFU_0768).
(3) AMP => ADP. ATP + AMP <=> 2 ADP (R00127, EC 2.7.4.3). Catalysed by adenylate kinase: adk (CFU_1223).
(4) ADP => ATP. ATP + NDP <=> ADP + Nucleoside triphosphate (R00331, EC 2.7.4.6). Catalysed by nucleoside-diphosphate kinase: ndk.

Lipoic acid biosynthesis, plants and bacteria, octanoyl-ACP => dihydrolipoyl-E2/H (module M00881, complete in this genome):
(1) Octanoyl-[acp] => [Lipoyl-carrier protein E2]-N6-octanoyl-L-lysine. Octanoyl-[acp] + Lipoyl-carrier protein E2 <=> [Lipoyl-carrier protein E2]-N6-octanoyl-L-lysine + Acyl-carrier protein (R12427, EC 2.3.1.181). Catalysed by lipoyl(octanoyl) transferase: lipB (CFU_4192).
(2) [Lipoyl-carrier protein E2]-N6-octanoyl-L-lysine => Enzyme N6-(dihydrolipoyl)lysine. [Lipoyl-carrier protein E2]-N6-octanoyl-L-lysine + [Fe-S] cluster scaffold protein carrying a [4Fe-4S]2+ cluster + 2 S-Adenosyl-L-methionine + 2 Reduced [2Fe-2S] ferredoxin + 8 H+ <=> Enzyme N6-(dihydrolipoyl)lysine + [Fe-S] cluster scaffold protein + 2 Hydrogen sulfide + 4 Fe2+ + 2 L-Methionine + 2 5'-Deoxyadenosine + 2 Oxidized [2Fe-2S] ferredoxin (R12423, EC 2.8.1.8). Catalysed by lipoyl synthase: lipA (CFU_4191).
(3) From the substrate of step 1: Octanoyl-[acp] => [Glycine cleavage system H]-N6-octanoyl-L-lysine. Octanoyl-[acp] + Glycine cleavage system H <=> [Glycine cleavage system H]-N6-octanoyl-L-lysine + Acyl-carrier protein (R12428, EC 2.3.1.181). Catalysed by lipoyl(octanoyl) transferase: lipB.
(4) [Glycine cleavage system H]-N6-octanoyl-L-lysine => Dihydrolipoylprotein. [Glycine cleavage system H]-N6-octanoyl-L-lysine + [Fe-S] cluster scaffold protein carrying a [4Fe-4S]2+ cluster + 2 S-Adenosyl-L-methionine + 2 Reduced [2Fe-2S] ferredoxin + 8 H+ <=> Dihydrolipoylprotein + [Fe-S] cluster scaffold protein + 2 Hydrogen sulfide + 4 Fe2+ + 2 L-Methionine + 2 5'-Deoxyadenosine + 2 Oxidized [2Fe-2S] ferredoxin (R12424, EC 2.8.1.8). Catalysed by lipoyl synthase: lipA.

Glutathione biosynthesis, glutamate => glutathione (module M00118, complete in this genome):
(1) L-Glutamate => gamma-L-Glutamyl-L-cysteine. ATP + L-Glutamate + L-Cysteine <=> ADP + Orthophosphate + gamma-L-Glutamyl-L-cysteine (R00894, EC 6.3.2.2). Catalysed by glutamate---cysteine ligase: gshA (CFU_0910), gshA2 (CFU_4158).
(2) gamma-L-Glutamyl-L-cysteine => Glutathione. ATP + gamma-L-Glutamyl-L-cysteine + Glycine <=> ADP + Orthophosphate + Glutathione (R00497, EC 6.3.2.3). Catalysed by glutathione synthase: gshB (CFU_4157).

Pimeloyl-ACP biosynthesis, BioC-BioH pathway, malonyl-ACP => pimeloyl-ACP (module M00572, partly present):
(1) Malonyl-[acyl-carrier protein] => Malonyl-[acp] methyl ester. S-Adenosyl-L-methionine + Malonyl-[acyl-carrier protein] <=> S-Adenosyl-L-homocysteine + Malonyl-[acp] methyl ester (R09543, EC 2.1.1.197). Catalysed by malonyl-CoA O-methyltransferase: bioC (CFU_4006).
(2) Malonyl-[acp] methyl ester => 3-Ketoglutaryl-[acp] methyl ester. Malonyl-[acp] methyl ester + Malonyl-[acyl-carrier protein] <=> 3-Ketoglutaryl-[acp] methyl ester + CO2 + Acyl-carrier protein (R10115, EC 2.3.1.179, 2.3.1.41). Catalysed by 3-oxoacyl-[acyl-carrier-protein] synthase I: CFU_1900; 3-oxoacyl-[acyl-carrier-protein] synthase II: CFU_1089, CFU_1902, fabF (CFU_2879).
